One subsystem of Lactobacillus taiwanensis strain 103n (Tjmoutinho/Lactobacillus), a genome-scale metabolic model of Lactobacillus taiwanensis: 7 reactions and 2 genes.
The model file names no subsystems; reactions are grouped by the subsystem or pathway that their identifiers have in BiGG, VMH, KEGG or MetaCyc, so a group may be only a fragment of its pathway.

reaction | equation | compartment | EC | gene rule | PMID
L-Tyrosine:2-oxoglutarate aminotransferase | 2-Oxoglutarate + L-Tyrosine ⇌ L-Glutamate + p-hydroxyphenylpyruvate | cytosol | 2.6.1.1, 2.6.1.5, 2.6.1.57 | 508451_._24_._peg_._1796 or 508451_._24_._peg_._1797 | -
S-adenosyl-L-methionine:3-(all-trans-octaprenyl)benzene-1,2-diol 2-O-methyltransferase | S-Adenosyl-L-methionine + 2-Octaprenyl-6-hydroxyphenol → S-Adenosyl-homocysteine + H+ + 2-Octaprenyl-6-methoxyphenol | cytosol | 2.1.1.222 | - | -
rxn03397_c | S-Adenosyl-L-methionine + 2-Octaprenyl-6-methoxy-1,4-benzoquinone → S-Adenosyl-homocysteine + H+ + 2-Octaprenyl-3-methyl-6-methoxy-1,4-benzoquinone | cytosol | 2.1.1.201 | - | -
2-Octaprenyl-3-methyl-6-methoxy-1,4-benzoquinone ,NADPH2:oxygen oxidoreductase | NADPH + O2 + H+ + 2-Octaprenyl-3-methyl-6-methoxy-1,4-benzoquinone → H2O + NADP + 2-Octaprenyl-3-methyl-5-hydroxy-6-methoxy-1,4-benzoquinone | cytosol | 1.14.13.- | - | -
3-demethylubiquinone-9 3-o-methyltransferase | S-Adenosyl-L-methionine + 2-Octaprenyl-3-methyl-5-hydroxy-6-methoxy-1,4-benzoquinone → S-Adenosyl-homocysteine + H+ + Ubiquinone-8 | cytosol | 2.1.1.64 | - | -
all-trans-octaprenyl-diphosphate:4-hydroxybenzoate 3-octaprenyltransferase | 4-Hydroxybenzoate + Farnesylfarnesylgeraniol → PPi + H+ + 3-Octaprenyl-4-hydroxybenzoate | cytosol | 2.5.1.-, 2.5.1.39 | - | -
3-octaprenyl-4-hydroxybenzoate carboxy-lyase | H+ + 3-Octaprenyl-4-hydroxybenzoate → CO2 + 2-Octaprenylphenol | cytosol | 4.1.1.- | - | -

Subsystem: Ubiquinone and other terpenoid-quinone biosynthesis